Cofactor and Prosthetic Group Biosynthesis in an organism or community that the file does not name
Subsystem of GapfilledCSC031 (pnnl-predictive-phenomics/concerto), a genome-scale metabolic model of an organism or community that the file does not name. It holds 111 reactions and 79 genes.
The model file names no subsystems; reactions are grouped by the subsystem or pathway that their identifiers have in BiGG, VMH, KEGG or MetaCyc, so a group may be only a fragment of its pathway.

1. 4-amino-4-deoxychorismate synthase, EC 2.6.1.85
   Chorismate + L-Glutamine => 4-amino-4-deoxychorismate + L-Glutamate  (cytosol)
   Genes: LFNDFJ_02595 or LFNDFJ_13020

2. 4-aminobenzoate synthase, EC 4.1.3.38
   4-amino-4-deoxychorismate => 4-Aminobenzoate + H+ + Pyruvate  (cytosol)
   Genes: LFNDFJ_18390

3. Dihydropteroate synthase, EC 2.5.1.15
   4-Aminobenzoate + 6-hydroxymethyl-dihydropterin pyrophosphate => Dihydropteroate + Diphosphate  (cytosol)
   Genes: LFNDFJ_09945

4. Dihydrofolate synthase, EC 6.3.2.12, 6.3.2.17
   ATP + Dihydropteroate + L-Glutamate => ADP + 7,8-Dihydrofolate + H+ + Phosphate  (cytosol)
   Genes: LFNDFJ_02455

5. Dihydrofolate reductase, EC 1.5.1.3
   7,8-Dihydrofolate + H+ + Nicotinamide adenine dinucleotide phosphate - reduced <=> Nicotinamide adenine dinucleotide phosphate + 5,6,7,8-Tetrahydrofolate  (cytosol)

6. 1-deoxy-D-xylulose 5-phosphate synthase, EC 2.2.1.7
   Glyceraldehyde 3-phosphate + H+ + Pyruvate => CO2 + 1-deoxy-D-xylulose 5-phosphate  (cytosol)
   Genes: LFNDFJ_03335

7. 1-deoxy-D-xylulose reductoisomerase, EC 1.1.1.267
   1-deoxy-D-xylulose 5-phosphate + H+ + Nicotinamide adenine dinucleotide phosphate - reduced => 2-C-methyl-D-erythritol 4-phosphate + Nicotinamide adenine dinucleotide phosphate  (cytosol)
   Genes: LFNDFJ_05520

8. 2-C-methyl-D-erythritol 4-phosphate cytidylyltransferase, EC 2.7.7.60
   2-C-methyl-D-erythritol 4-phosphate + CTP + H+ => 4-(cytidine 5'-diphospho)-2-C-methyl-D-erythritol + Diphosphate  (cytosol)

9. 4-(cytidine 5'-diphospho)-2-C-methyl-D-erythritol kinase, EC 2.7.1.148
   4-(cytidine 5'-diphospho)-2-C-methyl-D-erythritol + ATP => 2-phospho-4-(cytidine 5'-diphospho)-2-C-methyl-D-erythritol + ADP + H+  (cytosol)
   Genes: LFNDFJ_00435

10. 2-C-methyl-D-erythritol 2,4-cyclodiphosphate synthase, EC 4.6.1.12
   2-phospho-4-(cytidine 5'-diphospho)-2-C-methyl-D-erythritol => 2-C-methyl-D-erythritol 2,4-cyclodiphosphate + CMP  (cytosol)
   Genes: LFNDFJ_18490

11. 2C-methyl-D-erythritol 2,4 cyclodiphosphate dehydratase
   2-C-methyl-D-erythritol 2,4-cyclodiphosphate + Nicotinamide adenine dinucleotide - reduced => 1-hydroxy-2-methyl-2-(E)-butenyl 4-diphosphate + H2O + Nicotinamide adenine dinucleotide  (cytosol)

12. 1-hydroxy-2-methyl-2-(E)-butenyl 4-diphosphate reductase (dmpp), EC 1.17.1.2
   1-hydroxy-2-methyl-2-(E)-butenyl 4-diphosphate + H+ + Nicotinamide adenine dinucleotide - reduced => Dimethylallyl diphosphate + H2O + Nicotinamide adenine dinucleotide  (cytosol)
   Genes: LFNDFJ_02145 or LFNDFJ_06975

13. Dimethylallyltranstransferase, EC 2.5.1.1
   Dimethylallyl diphosphate + Isopentenyl diphosphate => Geranyl diphosphate + Diphosphate  (cytosol)
   Genes: LFNDFJ_01905

14. Geranyltranstransferase, EC 2.5.1.10
   Geranyl diphosphate + Isopentenyl diphosphate => Farnesyl diphosphate + Diphosphate  (cytosol)
   Genes: LFNDFJ_07015

15. Heme O synthase, EC 2.5.1.-
   Farnesyl diphosphate + H2O + Protoheme => Heme O C49H56FeN4O5 + Diphosphate  (cytosol)
   Genes: LFNDFJ_02895

16. Isopentenyl-diphosphate D-isomerase, EC 5.3.3.2
   Isopentenyl diphosphate <=> Dimethylallyl diphosphate  (cytosol)
   Genes: LFNDFJ_18965

17. 1-hydroxy-2-methyl-2-(E)-butenyl 4-diphosphate reductase (ipdp), EC 1.17.1.2
   1-hydroxy-2-methyl-2-(E)-butenyl 4-diphosphate + H+ + Nicotinamide adenine dinucleotide - reduced => H2O + Isopentenyl diphosphate + Nicotinamide adenine dinucleotide  (cytosol)
   Genes: LFNDFJ_02145

18. Glutamyl-tRNA synthetase, EC 6.1.1.17, 6.1.1.24
   ATP + L-Glutamate + TRNA (Glu) => AMP + L-Glutamyl-tRNA(Glu) + Diphosphate  (cytosol)
   Genes: LFNDFJ_04955

19. Glutamyl-tRNA reductase, EC 1.2.1.70
   L-Glutamyl-tRNA(Glu) + H+ + Nicotinamide adenine dinucleotide phosphate - reduced => L-Glutamate 1-semialdehyde + Nicotinamide adenine dinucleotide phosphate + TRNA (Glu)  (cytosol)
   Genes: LFNDFJ_15150

20. Glutamate-1-semialdehyde aminotransferase, EC 5.4.3.8
   L-Glutamate 1-semialdehyde <=> 5-Amino-4-oxopentanoate  (cytosol)
   Genes: LFNDFJ_15210

21. Porphobilinogen synthase, EC 4.2.1.24
   2 5-Amino-4-oxopentanoate => 2 H2O + H+ + Porphobilinogen  (cytosol)
   Genes: LFNDFJ_15205

22. Hydroxymethylbilane synthase, EC 2.5.1.61, 4.3.1.8
   H2O + 4 Porphobilinogen => Hydroxymethylbilane + 4 Ammonium  (cytosol)
   Genes: LFNDFJ_15195

23. Uroporphyrinogen-III synthase, EC 4.2.1.75
   Hydroxymethylbilane => H2O + Uroporphyrinogen III  (cytosol)
   Genes: LFNDFJ_15200

24. Uroporphyrinogen methyltransferase, EC 2.1.1.107
   2 S-Adenosyl-L-methionine + Uroporphyrinogen III => 2 S-Adenosyl-L-homocysteine + Dihydrosirohydrochlorin + H+  (cytosol)
   Genes: LFNDFJ_03680

25. Sirohydrochlorin dehydrogenase (NAD), EC 1.3.1.76
   Dihydrosirohydrochlorin + Nicotinamide adenine dinucleotide => H+ + Nicotinamide adenine dinucleotide - reduced + Sirohydrochlorin  (cytosol)
   Genes: LFNDFJ_03680

26. Sirohydrochlorin ferrochelatase, EC 4.99.1.4
   Fe2+ + Sirohydrochlorin => 3 H+ + Siroheme  (cytosol)
   Genes: LFNDFJ_03680

27. Uroporphyrinogen decarboxylase (uroporphyrinogen III), EC 4.1.1.37
   4 H+ + Uroporphyrinogen III => 4 CO2 + Coproporphyrinogen III  (cytosol)
   Genes: LFNDFJ_15155

28. Coproporphyrinogen oxidase (O2 required), EC 1.3.3.3
   Coproporphyrinogen III + 2 H+ + O2 => 2 CO2 + 2 H2O + Protoporphyrinogen IX  (cytosol)
   Genes: LFNDFJ_02690

29. Protoporphyrinogen oxidase (aerobic), EC 1.3.3.4
   1.5 O2 + Protoporphyrinogen IX => 3 H2O + Protoporphyrin  (cytosol)
   Genes: LFNDFJ_05625

30. Ferrochelatase, EC 4.99.1.1
   Fe2+ + Protoporphyrin => 2 H+ + Protoheme  (cytosol)
   Genes: LFNDFJ_04265

31. FCLT2
   Iron(II) mycobactin T + Protoporphyrin => 2 H+ + Mycobactin T + Protoheme  (cytosol)
   Genes: LFNDFJ_04265

32. Oxygen Independent coproporphyrinogen-III oxidase, EC 1.3.98.3, 1.3.99.22
   2 S-Adenosyl-L-methionine + Coproporphyrinogen III => 2 CO2 + 2 5'-Deoxyadenosine + 2 L-Methionine + Protoporphyrinogen IX  (cytosol)
   Genes: LFNDFJ_02690

33. 5'-deoxyadenosine nuclosidase
   5'-Deoxyadenosine + H2O => 5'-deoxyribose + Adenine  (cytosol)

34. Pyridoxal 5-phosphate synthase, EC 4.3.3.6
   Glyceraldehyde 3-phosphate + L-Glutamine + D-Ribulose 5-phosphate <=> L-Glutamate + 3 H2O + H+ + Phosphate + Pyridoxal 5'-phosphate  (cytosol)
   Genes: LFNDFJ_03565 and LFNDFJ_03570

35. Alanine transaminase
   L-Alanine + Pyridoxal 5'-phosphate => Pyridoxamine 5'-phosphate + Pyruvate  (cytosol)

36. Hypothetical enyme, EC 3.1.3.74
   H2O + Pyridoxamine 5'-phosphate => Phosphate + Pyridoxamine  (cytosol)

37. Pyridoxamine kinase, EC 2.7.1.35
   ATP + Pyridoxamine => ADP + H+ + Pyridoxamine 5'-phosphate  (cytosol)
   Genes: LFNDFJ_03555

38. Pyridoxamine 5'-phosphate oxidase, EC 1.4.3.5
   H2O + O2 + Pyridoxamine 5'-phosphate => Hydrogen peroxide + Ammonium + Pyridoxal 5'-phosphate  (cytosol)
   Genes: LFNDFJ_02990

39. Pyridoxal 5-phosphate phosphatase, EC 3.1.3.74
   H2O + Pyridoxal 5'-phosphate => Phosphate + Pyridoxal  (cytosol)
   Genes: LFNDFJ_15050

40. Pyridoxal kinase, EC 2.7.1.35
   ATP + Pyridoxal => ADP + H+ + Pyridoxal 5'-phosphate  (cytosol)
   Genes: LFNDFJ_03555

41. S-adenosylmethione:2-demthylmenaquinole methyltransferase (menaquinone 8), EC 2.1.1.163
   2-Demethylmenaquinol 8 + S-Adenosyl-L-methionine => S-Adenosyl-L-homocysteine + H+ + Menaquinol 8  (cytosol)
   Genes: LFNDFJ_17435

42. Aspartate 1-decarboxylase, EC 4.1.1.11, 4.1.1.15
   L-Aspartate + H+ => Beta-Alanine + CO2  (cytosol)
   Genes: LFNDFJ_11610

43. Pantothenate synthase, EC 6.3.2.1
   Beta-Alanine + ATP + (R)-Pantoate => AMP + H+ + (R)-Pantothenate + Diphosphate  (cytosol)
   Genes: LFNDFJ_11615

44. Pantothenate kinase, EC 2.7.1.33
   ATP + (R)-Pantothenate => D-4'-Phosphopantothenate + ADP + H+  (cytosol)
   Genes: LFNDFJ_08405

45. L-aspartate oxidase, EC 1.5.99
   L-Aspartate + Fumarate => H+ + Iminoaspartate + Succinate  (cytosol)
   Genes: LFNDFJ_06820

46. Quinolinate synthase, EC 2.5.1.72
   Dihydroxyacetone phosphate + Iminoaspartate => 2 H2O + Phosphate + Quinolinate  (cytosol)
   Genes: LFNDFJ_06815

47. Nicotinate-nucleotide diphosphorylase (carboxylating), EC 2.4.2.19
   2 H+ + 5-Phospho-alpha-D-ribose 1-diphosphate + Quinolinate => CO2 + Nicotinate D-ribonucleotide + Diphosphate  (cytosol)
   Genes: LFNDFJ_06825

48. L-aspartate oxidase, EC 1.4.3.16
   L-Aspartate + O2 => Hydrogen peroxide + H+ + Iminoaspartate  (cytosol)
   Genes: LFNDFJ_06820

49. 3,4-Dihydroxy-2-butanone-4-phosphate synthase, EC 4.1.99.12
   D-Ribulose 5-phosphate => 3,4-dihydroxy-2-butanone 4-phosphate + Formate  (cytosol)
   Genes: LFNDFJ_07215 or LFNDFJ_13995

50. Riboflavin synthase, EC 2.5.1.78, 2.5.1.9
   4-(1-D-Ribitylamino)-5-aminouracil + 3,4-dihydroxy-2-butanone 4-phosphate => 6,7-Dimethyl-8-(1-D-ribityl)lumazine + 2 H2O + Phosphate  (cytosol)
   Genes: LFNDFJ_07220

51. Riboflavin synthase, EC 2.5.1.9
   2 6,7-Dimethyl-8-(1-D-ribityl)lumazine => 4-(1-D-Ribitylamino)-5-aminouracil + Riboflavin C17H20N4O6  (cytosol)
   Genes: LFNDFJ_07210

52. Riboflavin kinase, EC 2.7.1.26
   ATP + Riboflavin C17H20N4O6 => ADP + FMN C17H19N4O9P + H+  (cytosol)
   Genes: LFNDFJ_05405

53. FMN adenylyltransferase, EC 2.7.7.2
   ATP + FMN C17H19N4O9P + H+ => Flavin adenine dinucleotide oxidized + Diphosphate  (cytosol)
   Genes: LFNDFJ_05405

54. FMN reductase, EC 1.5.1.-, 1.5.1.36, 1.5.1.39, 1.5.1.41, 1.5.1.42
   FMN C17H19N4O9P + H+ + Nicotinamide adenine dinucleotide - reduced => Reduced FMN + Nicotinamide adenine dinucleotide  (cytosol)
   Genes: LFNDFJ_00335

55. FMN reductase, EC 1.5.1.-, 1.5.1.38, 1.5.1.39
   FMN C17H19N4O9P + H+ + Nicotinamide adenine dinucleotide phosphate - reduced => Reduced FMN + Nicotinamide adenine dinucleotide phosphate  (cytosol)

56. 1-Deoxy-D-xylulose kinase, EC 2.7.1
   ATP + 1-deoxy-D-xylulose => ADP + 1-deoxy-D-xylulose 5-phosphate + H+  (cytosol)
   Genes: LFNDFJ_16510

57. R01195
   Reduced ferredoxin + H+ + Nicotinamide adenine dinucleotide phosphate => Oxidized ferredoxin + Nicotinamide adenine dinucleotide phosphate - reduced  (cytosol)
   Genes: LFNDFJ_10835 or LFNDFJ_17445

58. Glutathione oxidoreductase, EC 1.8.1.7
   Oxidized glutathione + H+ + Nicotinamide adenine dinucleotide phosphate - reduced <=> 2 Reduced glutathione + Nicotinamide adenine dinucleotide phosphate  (cytosol)

59. Formaldehyde glutathione ligase (spontaneous), EC 4.4.1.22
   Formaldehyde + Reduced glutathione <=> Hydroxymethylglutathione  (cytosol)
   Genes: none (spontaneous)

60. Formaldehyde dehydrogenase, EC 1.1.1.284
   Hydroxymethylglutathione + Nicotinamide adenine dinucleotide <=> S-Formylglutathione + H+ + Nicotinamide adenine dinucleotide - reduced  (cytosol)
   Genes: LFNDFJ_02840

61. S-Formylglutathione hydralase, EC 3.1.2.12
   S-Formylglutathione + H2O => Formate + Reduced glutathione + H+  (cytosol)

62. Glutathione hydralase (periplasmic), EC 3.4.19.13
   Reduced glutathione + H2O => Cys Gly + L-Glutamate  (periplasm)

63. GTP cyclohydrolase I, EC 3.5.4.16
   GTP + H2O => 2-Amino-4-hydroxy-6-(erythro-1,2,3-trihydroxypropyl)dihydropteridine triphosphate + Formate + H+  (cytosol)
   Genes: LFNDFJ_09950

64. Dihydroneopterin triphosphate pyrophosphatase, EC 3.6.1.67
   2-Amino-4-hydroxy-6-(erythro-1,2,3-trihydroxypropyl)dihydropteridine triphosphate + H2O => Dihydroneopterin monophosphate + H+ + Diphosphate  (cytosol)
   Genes: LFNDFJ_10335

65. Dihydroneopterin monophosphate dephosphorylase, EC 3.6.1.-
   Dihydroneopterin monophosphate + H2O => Dihydroneopterin + Phosphate  (cytosol)
   Genes: LFNDFJ_10335

66. Dihydroneopterin aldolase reversible, EC 4.1.2.25
   Dihydroneopterin <=> 6-hydroxymethyl dihydropterin + Glycolaldehyde  (cytosol)
   Genes: LFNDFJ_09940

67. 6-hydroxymethyl-dihydropterin pyrophosphokinase, EC 2.7.6.3
   6-hydroxymethyl dihydropterin + ATP => 6-hydroxymethyl-dihydropterin pyrophosphate + AMP + H+  (cytosol)

68. GTP cyclohydrolase II (25drapp), EC 3.5.4.25
   GTP + 3 H2O => 2,5-Diamino-6-(ribosylamino)-4-(3H)-pyrimidinone 5'-phosphate + Formate + 2 H+ + Diphosphate  (cytosol)
   Genes: LFNDFJ_07215 or LFNDFJ_13995

69. Diaminohydroxyphosphoribosylaminopryrimidine deaminase (25drapp), EC 3.5.4.26
   2,5-Diamino-6-(ribosylamino)-4-(3H)-pyrimidinone 5'-phosphate + H2O + H+ => 5-Amino-6-(5'-phosphoribosylamino)uracil + Ammonium  (cytosol)
   Genes: LFNDFJ_07205

70. 5-amino-6-(5-phosphoribosylamino)uracil reductase, EC 1.1.1.193
   5-Amino-6-(5'-phosphoribosylamino)uracil + H+ + Nicotinamide adenine dinucleotide phosphate - reduced => 5-Amino-6-(5'-phosphoribitylamino)uracil + Nicotinamide adenine dinucleotide phosphate  (cytosol)
   Genes: LFNDFJ_07205

71. Pyrimidine phosphatase, EC 3.1.3.-, 3.1.3.104
   5-Amino-6-(5'-phosphoribitylamino)uracil + H2O => 4-(1-D-Ribitylamino)-5-aminouracil + Phosphate  (cytosol)

72. GTP diphosphokinase, EC 2.7.6.5
   ATP + GTP => AMP + Guanosine 3'-diphosphate 5'-triphosphate + H+  (cytosol)
   Genes: LFNDFJ_03655

73. Guanosine 3'-diphosphate 5'-triphosphate 3'-diphosphatase, EC 3.1.7.2
   Guanosine 3'-diphosphate 5'-triphosphate + H2O => GTP + Diphosphate  (cytosol)
   Genes: LFNDFJ_07165

74. Guanosine-5'-triphosphate,3'-diphosphate diphosphatase, EC 3.6.1.11, 3.6.1.40
   Guanosine 3'-diphosphate 5'-triphosphate + H2O => H+ + Phosphate + Guanosine 3',5'-bis(diphosphate)  (cytosol)

75. Guanosine-3',5'-bis(diphosphate) 3'-diphosphatase, EC 3.1.7.2
   H2O + Guanosine 3',5'-bis(diphosphate) => GDP + Diphosphate  (cytosol)
   Genes: LFNDFJ_07165

76. Hydroxybenzoate octaprenyltransferase, EC 2.5.1.39
   4-Hydroxybenzoate + All-trans-Octaprenyl diphosphate => 3-Octaprenyl-4-hydroxybenzoate + Diphosphate  (cytosol)

77. Octaprenyl-hydroxybenzoate decarboxylase, EC 4.1.1.98
   3-Octaprenyl-4-hydroxybenzoate + H+ => 2-Octaprenylphenol + CO2  (cytosol)

78. 2-Octaprenylphenol hydroxylase
   2-Octaprenylphenol + 0.5 O2 => 2-Octaprenyl-6-hydroxyphenol  (cytosol)
   Genes: LFNDFJ_11525

79. Hydroxyethylthiazole kinase, EC 2.7.1.50
   4-Methyl-5-(2-hydroxyethyl)-thiazole + ATP => 4-Methyl-5-(2-phosphoethyl)-thiazole + ADP + H+  (cytosol)
   Genes: LFNDFJ_01270

80. Thiamine-phosphate diphosphorylase, EC 2.5.1.3
   2-Methyl-4-amino-5-hydroxymethylpyrimidine diphosphate + 4-Methyl-5-(2-phosphoethyl)-thiazole + H+ => Diphosphate + Thiamin monophosphate  (cytosol)
   Genes: LFNDFJ_01275

81. Thiamine-phosphate kinase, EC 2.7.4.16
   ATP + Thiamin monophosphate => ADP + Thiamine diphosphate  (cytosol)
   Genes: LFNDFJ_04835

82. 2-oxoglutarate decarboxylase, EC 4.1.1.71
   2-Oxoglutarate + H+ + Thiamine diphosphate => CO2 + Succinate semialdehyde-thiamin diphosphate anion  (cytosol)

83. 2-succinyl-6-hydroxy-2,4-cyclohexadiene 1-carboxylate synthase
   Isochorismate + Succinate semialdehyde-thiamin diphosphate anion => 2-Succinyl-6-hydroxy-2,4-cyclohexadiene-1-carboxylate + Pyruvate + Thiamine diphosphate  (cytosol)

84. O-succinylbenzoate-CoA synthase, EC 4.2.1.113
   2-Succinyl-6-hydroxy-2,4-cyclohexadiene-1-carboxylate => H2O + O-Succinylbenzoate  (cytosol)
   Genes: LFNDFJ_00450

85. O-succinylbenzoate-CoA ligase, EC 6.2.1.26
   ATP + Coenzyme A + O-Succinylbenzoate => AMP + Diphosphate + O-Succinylbenzoyl-CoA  (cytosol)
   Genes: LFNDFJ_08880 and LFNDFJ_08900

86. Naphthoate synthase, EC 4.1.3.36
   O-Succinylbenzoyl-CoA => Coenzyme A + 1,4-Dihydroxy-2-naphthoate  (cytosol)
   Genes: LFNDFJ_08885

87. 1,4-dihydroxy-2-naphthoate octaprenyltransferase
   1,4-Dihydroxy-2-naphthoate + All-trans-Octaprenyl diphosphate => 2-Demethylmenaquinone 8 + CO2 + H+ + Diphosphate  (cytosol)
   Genes: LFNDFJ_17210

88. S-adenosylmethione:2-demethylmenaquinone methyltransferase
   2-Demethylmenaquinone 8 + S-Adenosyl-L-methionine => S-Adenosyl-L-homocysteine + H+ + Menaquinone 8  (cytosol)
   Genes: LFNDFJ_17435

89. Thiamin pyrophosphatase, EC 3.6.1.-, 3.6.1.15
   H2O + Thiamine diphosphate => H+ + Phosphate + Thiamin monophosphate  (cytosol)
   Genes: LFNDFJ_01005

90. Hydroxymethylpyrimidine kinase (ATP), EC 2.7.1.49
   4-Amino-5-hydroxymethyl-2-methylpyrimidine + ATP => 4-Amino-2-methyl-5-phosphomethylpyrimidine + ADP + H+  (cytosol)
   Genes: LFNDFJ_01275 or LFNDFJ_03555

91. Phosphomethylpyrimidine kinase, EC 2.7.4.7
   4-Amino-2-methyl-5-phosphomethylpyrimidine + ATP => 2-Methyl-4-amino-5-hydroxymethylpyrimidine diphosphate + ADP  (cytosol)
   Genes: LFNDFJ_01275

92. Isochorismate synthase, EC 5.4.4.2
   Chorismate <=> Isochorismate  (cytosol)
   Genes: LFNDFJ_17425

93. 2-succinyl-5-enolpyruvyl-6-hydroxy-3-cyclohexene-1-carboxylate synthase, EC 2.2.1.9
   2-Oxoglutarate + H+ + Isochorismate => 2-succinyl-5-enolpyruvyl-6-hydroxy-3-cyclohexene-1-carboxylate + CO2  (cytosol)
   Genes: LFNDFJ_17415

94. 2-succinyl-6-hydroxy-2,4-cyclohexadiene 1-carboxylate synthase, EC 4.2.99.20
   2-succinyl-5-enolpyruvyl-6-hydroxy-3-cyclohexene-1-carboxylate => 2-Succinyl-6-hydroxy-2,4-cyclohexadiene-1-carboxylate + Pyruvate  (cytosol)
   Genes: LFNDFJ_17415

95. L threonine kinase, EC 2.7.1.177
   ATP + L-Threonine => ADP + H+ + L-Threonine O-3-phosphate  (cytosol)
   Genes: LFNDFJ_13015

96. 3-methyl-2-oxobutanoate hydroxymethyltransferase, EC 2.1.2.11
   3-Methyl-2-oxobutanoate + H2O + 5,10-Methylenetetrahydrofolate => 2-Dehydropantoate + 5,6,7,8-Tetrahydrofolate  (cytosol)
   Genes: LFNDFJ_11605

97. 2-dehydropantoate 2-reductase, EC 1.1.1.169
   2-Dehydropantoate + H+ + Nicotinamide adenine dinucleotide phosphate - reduced => Nicotinamide adenine dinucleotide phosphate + (R)-Pantoate  (cytosol)
   Genes: LFNDFJ_01565 or LFNDFJ_05025

98. NAD diphosphatase, EC 3.6.1.22, 3.6.1.9
   H2O + Nicotinamide adenine dinucleotide => AMP + 2 H+ + NMN  (cytosol)
   Genes: LFNDFJ_04420 or LFNDFJ_06540

99. Nicotinamide-nucleotide adenylyltransferase, EC 2.7.7.1, 2.7.7.18
   ATP + H+ + NMN => Nicotinamide adenine dinucleotide + Diphosphate  (cytosol)
   Genes: LFNDFJ_02515

100. Nicotinamide-nucleotide amidase, EC 3.5.1.42
   H2O + NMN => Ammonium + Nicotinate D-ribonucleotide  (cytosol)

101. NAD kinase, EC 2.7.1.23
   ATP + Nicotinamide adenine dinucleotide => ADP + H+ + Nicotinamide adenine dinucleotide phosphate  (cytosol)
   Genes: LFNDFJ_01370

102. NAD synthase (nh3), EC 6.3.1.5, 6.3.5.1
   ATP + Deamino-NAD+ + Ammonium => AMP + H+ + Nicotinamide adenine dinucleotide + Diphosphate  (cytosol)
   Genes: LFNDFJ_09130

103. Nicotinamidase, EC 3.5.1.19
   H2O + Nicotinamide => Nicotinate + Ammonium  (cytosol)
   Genes: LFNDFJ_18330

104. PDBL_3
   Dihydroxyacetone phosphate + L-Glutamine + D-Ribulose 5-phosphate => L-Glutamate + 3 H2O + H+ + Phosphate + Pyridoxal 5'-phosphate  (cytosol)
   Genes: LFNDFJ_03565 and LFNDFJ_03570

105. PDBL_4
   Dihydroxyacetone phosphate + L-Glutamine + Alpha-D-Ribose 5-phosphate => L-Glutamate + 3 H2O + H+ + Phosphate + Pyridoxal 5'-phosphate  (cytosol)
   Genes: LFNDFJ_03565 and LFNDFJ_03570

106. PNCDC, EC 4.1.1.30
   H+ + N-Pantothenoylcysteine => CO2 + Pantetheine  (cytosol)
   Genes: LFNDFJ_08405

107. Phosphopantothenoylcysteine decarboxylase, EC 4.1.1.36
   N-((R)-4-Phosphopantothenoyl)-L-cysteine + H+ => CO2 + Pantetheine 4'-phosphate  (cytosol)
   Genes: LFNDFJ_14885

108. Pantetheine-phosphate adenylyltransferase, EC 2.7.7.3
   ATP + H+ + Pantetheine 4'-phosphate => Dephospho-CoA + Diphosphate  (cytosol)
   Genes: LFNDFJ_04820

109. Dephospho-CoA kinase, EC 2.7.1.24
   ATP + Dephospho-CoA => ADP + Coenzyme A + H+  (cytosol)
   Genes: LFNDFJ_02180

110. Pyridoxine kinase, EC 2.7.1.35
   ATP + Pyridoxine => ADP + H+ + Pyridoxine 5'-phosphate  (cytosol)
   Genes: LFNDFJ_03555

111. Pyridoxine 5'-phosphate oxidase, EC 1.4.3.5
   O2 + Pyridoxine 5'-phosphate => Hydrogen peroxide + Pyridoxal 5'-phosphate  (cytosol)
   Genes: LFNDFJ_02990

Genes: LFNDFJ_18390, LFNDFJ_02595, LFNDFJ_13020, LFNDFJ_17435, LFNDFJ_07205, LFNDFJ_11610, LFNDFJ_06820, LFNDFJ_00435, LFNDFJ_02690, LFNDFJ_07215, LFNDFJ_13995, LFNDFJ_02455, LFNDFJ_17210, LFNDFJ_09940, LFNDFJ_09945, LFNDFJ_01905, LFNDFJ_02145, LFNDFJ_06975, LFNDFJ_10335, LFNDFJ_02180, LFNDFJ_01565, LFNDFJ_05025, LFNDFJ_05520, LFNDFJ_03335, LFNDFJ_16510, LFNDFJ_02840, LFNDFJ_04265, LFNDFJ_05405, LFNDFJ_00335, LFNDFJ_10835, LFNDFJ_17445, LFNDFJ_15210, LFNDFJ_07165, LFNDFJ_15150, LFNDFJ_04955, LFNDFJ_07015, LFNDFJ_09950, LFNDFJ_03655, LFNDFJ_02895, LFNDFJ_01270, LFNDFJ_15195, LFNDFJ_01275, LFNDFJ_03555, LFNDFJ_17425, LFNDFJ_18965, LFNDFJ_13015, LFNDFJ_18490, LFNDFJ_11605, LFNDFJ_04420, LFNDFJ_06540, LFNDFJ_01370, LFNDFJ_09130, LFNDFJ_02515, LFNDFJ_18330, LFNDFJ_06825, LFNDFJ_08885, LFNDFJ_11525, LFNDFJ_11615, LFNDFJ_03565, LFNDFJ_03570, LFNDFJ_02990, LFNDFJ_08405, LFNDFJ_15205, LFNDFJ_14885, LFNDFJ_05625, LFNDFJ_04820, LFNDFJ_15050, LFNDFJ_06815, LFNDFJ_07220, LFNDFJ_07210, LFNDFJ_17415, LFNDFJ_03680, LFNDFJ_08880, LFNDFJ_08900, LFNDFJ_00450, LFNDFJ_01005, LFNDFJ_04835, LFNDFJ_15200, LFNDFJ_15155